Gut microbiome atlas model msp_1019: Riboflavin metabolism
Organism: Oxalobacter formigenes 1 (metagenomic species pangenome msp_1019)
11 reactions.
The model file names no subsystems; reactions are grouped by the subsystem or pathway that their identifiers have in BiGG, VMH, KEGG or MetaCyc, so a group may be only a fragment of its pathway.

- 3 H2O + GTP -> PPi + Formate + H+ + 2,5-Diamino-6-(5'-phosphoribosylamino)-4-pyrimidineone in the cytosol. GTP 7,8-8,9-dihydrolase (pyrophosphate-forming) (EC 3.5.4.25), no gene assigned.
- H2O + H+ + 2,5-Diamino-6-(5'-phosphoribosylamino)-4-pyrimidineone -> NH3 + 5-Amino-6--5-phosphoribosylaminouracil in the cytosol. 2,5-Diamino-6-hydroxy-4-(5-phosphoribosylamino)-pyrimidine (EC 3.5.4.26), no gene assigned.
- NADPH + H+ + 5-Amino-6--5-phosphoribosylaminouracil -> NADP + 5-Amino-6--5-phosphoribitylaminouracil in the cytosol. 5-amino-6-(5-phosphoribitylamino)uracil:NADP+ 1'-oxidoreductase (EC 1.1.1.193), no gene assigned.
- H2O + 5-Amino-6--5-phosphoribitylaminouracil -> Phosphate + H+ + 4--1-D-Ribitylamino-5-aminouracil in the cytosol. pyrimidine phosphatase (EC 3.1.3.-), no gene assigned.
- 4--1-D-Ribitylamino-5-aminouracil + 3-4-dihydroxy-2-butanone4-phosphate <-> 2 H2O + Phosphate + H+ + 6-7-Dimethyl-8--1-D-ribityllumazine in the cytosol. 6,7-Dimethyl-8-(1-D-ribityl)lumazine:6,7-dimethyl-8-(1-D-ribityl) (EC 2.5.1.9), no gene assigned.
- 2 6-7-Dimethyl-8--1-D-ribityllumazine -> Riboflavin + 4--1-D-Ribitylamino-5-aminouracil in the cytosol. 6,7-Dimethyl-8-(1-D-ribityl)lumazine:6,7-dimethyl-8-(1-D-ribityl) (EC 2.5.1.9), no gene assigned.
- ATP + Riboflavin -> ADP + FMN in the cytosol. ATP:riboflavin 5'-phosphotransferase (EC 2.7.1.26), no gene assigned.
- AMP + FMN -> H2O + FAD in the cytosol. FAD nucleotidohydrolase (EC 3.6.1.9, 3.6.1.18), no gene assigned.
- ATP + FMN -> PPi + FAD in the cytosol. ATP:FMN adenylyltransferase (EC 2.7.7.2), no gene assigned.
- H2O + FMN -> Phosphate + H+ + Riboflavin in the cytosol. Riboflavin-5-phosphate phosphohydrolase (acid optimum) (EC 3.1.3.2), no gene assigned.
- D-Ribulose5-phosphate -> Formate + H+ + 3-4-dihydroxy-2-butanone4-phosphate in the cytosol. 3,4-Dihydroxy-2-butanone 4-phosphate synthase (EC 4.1.99.12), no gene assigned.